Path2Models BMID000000140450: Reactions with no subsystem (part 4 of 7)
Organism: Mycobacterium tuberculosis (strain KZN 1435 / MDR)
904 reactions and 637 genes.

436. MNXR64009_i, EC 2.3.1.41
   a cis-delta17-C36:1-[acp] + a malonyl-[acp] <=> a cis-delta19-3-oxo-C38:1-[acp] + CO(2) + holo-[acyl-carrier protein]  (intracellular)

437. MNXR64030_i, EC 2.3.1.179
   a cis,cis-delta3,15-C34:2-[acp] + a malonyl-[acp] <=> a cis,cis-delta5,17-3-oxo-C36:2-[acp] + CO(2) + holo-[acyl-carrier protein]  (intracellular)

438. MNXR64058_i, EC 1.1.1.100
   H(+) + a cis,cis-delta5,17-3-oxo-C36:2-[acp] + NADPH <=> a cis,cis-delta5,17-3-hydroxyC36:2[acp] + NADP(+)  (intracellular)
   Genes: MetaCyc_GH8E_2583_MONOMER

439. MNXR24532_i
   a cis,cis-delta5,17-3-hydroxyC36:2[acp] <=> a trans-delta2-cis,cis-5,17-C36:3-[acp] + H2O  (intracellular)

440. MNXR23874_i, EC 1.1.1.100
   H(+) + NADPH + a 3-oxo-dodecanoyl-[acp] <=> a (R)-3-hydroxydodecanoyl-[acp] + NADP(+)  (intracellular)
   Genes: MetaCyc_GH8E_2583_MONOMER or MetaCyc_GH8E_3894_MONOMER

441. MNXR23875_i, EC 4.2.1.59
   H2O + a trans dodec-2-enoyl-[acp] <=> a (R)-3-hydroxydodecanoyl-[acp]  (intracellular)

442. RXN3O-5293
   a stearoyl-[acp] + NADP(+) <=> a trans-octadec-2-enoyl-[acp] + NADPH + H(+)  (intracellular)

443. MNXR23871_i, EC 1.1.1.100
   H(+) + NADPH + a 3-oxo-decanoyl-[acp] <=> NADP(+) + an (R)-3-hydroxydecanoyl-[acp]  (intracellular)
   Genes: MetaCyc_GH8E_2583_MONOMER or MetaCyc_GH8E_3894_MONOMER

444. MNXR20342_i, EC 4.2.1.59
   H2O + a trans-Δ2-decenoyl-[acp] <=> an (R)-3-hydroxydecanoyl-[acp]  (intracellular)
   Genes: MetaCyc_GH8E_3894_MONOMER

445. MNXR23894_i
   H(+) + a cis-vaccen-2-enoyl-[acp] + NADPH <=> a cis-vaccenoyl-[acp] + NADP(+)  (intracellular)

446. MNXR37890_i, EC 3.1.2.14
   H(+) + cis-vaccenate + holo-[acyl-carrier protein] <=> a cis-vaccenoyl-[acp] + H2O  (intracellular)

447. MNXR23878_i, EC 1.1.1.100
   H(+) + NADPH + a 3-oxo-myristoyl-[acp] <=> NADP(+) + an (3R)-3-hydroxymyristoyl-[acp]  (intracellular)
   Genes: MetaCyc_GH8E_2583_MONOMER or MetaCyc_GH8E_3894_MONOMER

448. MNXR23879_i, EC 4.2.1.59
   H2O + a trans tetradec-2-enoyl-[acp] <=> an (3R)-3-hydroxymyristoyl-[acp]  (intracellular)
   Genes: MetaCyc_GH8E_3894_MONOMER

449. MNXR23862_i, EC 1.3.1.39
   H(+) + NADPH + a crotonyl-[acp] <=> NADP(+) + a butyryl-[acp]  (intracellular)
   Genes: MetaCyc_GH8E_3894_MONOMER

450. MNXR63792_i, EC 2.3.1.41
   H(+) + a butyryl-[acp] + malonyl-CoA <=> CoA + CO(2) + a 3-oxo-hexanoyl-[acp]  (intracellular)
   Genes: MetaCyc_GH8E_3894_MONOMER

451. MNXR37880_i, EC 2.3.1.41
   CO(2) + a 3-oxo-hexanoyl-[acp] + holo-[acyl-carrier protein] <=> a butyryl-[acp] + a malonyl-[acp]  (intracellular)

452. MNXR23948_i, EC 1.3.1.9
   H(+) + NADH(2-) + a crotonyl-[acp] <=> a butyryl-[acp] + NAD(+)  (intracellular)

453. MNXR64057_i, EC 1.3.1.-
   H(+) + NADH(2-) + a trans-delta2-cis-delta15-C34:2-[acp] <=> a cis-delta15-C34:1-[acp] + NAD(+)  (intracellular)

454. MNXR64084_i, EC 2.3.1.41
   a cis-delta15-C34:1-[acp] + a malonyl-[acp] <=> a cis-delta17-3-oxo-C36:1-[acp] + CO(2) + holo-[acyl-carrier protein]  (intracellular)

455. MNXR64086_i, EC 1.1.1.100
   H(+) + a cis-delta17-3-oxo-C36:1-[acp] + NADPH <=> a cis-delta17-3-hydroxyC36:1-[acp] + NADP(+)  (intracellular)
   Genes: MetaCyc_GH8E_2583_MONOMER

456. MNXR24591_i
   a cis-delta17-3-hydroxyC36:1-[acp] <=> a trans-delta2-cis-delta17-C36:2-[acp] + H2O  (intracellular)

457. MNXR18770_i, EC 1.1.1.-
   H(+) + NADPH + 4-(3'-acetyl-5'-hydroxy-4'-oxo-1',4'-dihydronapthalen-2'-yl)-3-oxobutanoate <=> NADP(+) + (S)-4-(3'-acetyl-5'-hydroxy-4'-oxo-1',4'-dihydronapthalen-2'-yl)-3-hydroxybutanoate  (intracellular)

458. MNXR23872_i, EC 1.3.1.39
   H(+) + NADPH + a trans-Δ2-decenoyl-[acp] <=> NADP(+) + a decanoyl-[acp]  (intracellular)

459. MNXR63795_i, EC 2.3.1.41
   H(+) + a decanoyl-[acp] + malonyl-CoA <=> CoA + CO(2) + a 3-oxo-dodecanoyl-[acp]  (intracellular)
   Genes: MetaCyc_GH8E_3894_MONOMER

460. MNXR37883_i, EC 2.3.1.41
   CO(2) + a 3-oxo-dodecanoyl-[acp] + holo-[acyl-carrier protein] <=> a decanoyl-[acp] + a malonyl-[acp]  (intracellular)

461. MNXR23951_i, EC 1.3.1.9
   H(+) + NADH(2-) + a trans-Δ2-decenoyl-[acp] <=> a decanoyl-[acp] + NAD(+)  (intracellular)

462. MNXR22309_i, EC 1.1.1.145
   H(+) + NADH(2-) + cholest-5-en-3-one <=> cholesterol + NAD(+)  (intracellular)
   Genes: MetaCyc_GH8E_2975_MONOMER

463. MNXR11020_i, EC 1.1.3.6
   cholesterol + dioxygen <=> hydrogen peroxide + cholest-5-en-3-one  (intracellular)
   Genes: MetaCyc_GH8E_3582_MONOMER

464. MNXR22310_i, EC 5.3.3.1
   cholest-4-en-3-one <=> cholest-5-en-3-one  (intracellular)
   Genes: MetaCyc_GH8E_3582_MONOMER

465. MNXR64054_i, EC 1.3.1.-
   H(+) + NADH(2-) + a trans-delta2-cis-delta7-C26:2-[acp] <=> a cis-delta7-C26:1-[acp] + NAD(+)  (intracellular)

466. MNXR64033_i, EC 2.3.1.41
   a cis-delta7-C26:1-[acp] + a malonyl-[acp] <=> a cis-delta9-3-oxo-C28:1-[acp] + CO(2) + holo-[acyl-carrier protein]  (intracellular)

467. MNXR64045_i, EC 2.3.1.41
   a cis-delta5-C24:1-[acp] + a malonyl-[acp] <=> a cis-delta7-3-oxo-C26:1-[acp] + CO(2) + holo-[acyl-carrier protein]  (intracellular)

468. MNXR64052_i, EC 1.1.1.100
   H(+) + a cis-delta7-3-oxo-C26:1-[acp] + NADPH <=> a cis-delta7-3-hydroxyC26:1-[acp] + NADP(+)  (intracellular)
   Genes: MetaCyc_GH8E_2583_MONOMER

469. MNXR24524_i
   a cis-delta7-3-hydroxyC26:1-[acp] <=> a trans-delta2-cis-delta7-C26:2-[acp] + H2O  (intracellular)

470. MNXR19616_i, EC 1.1.1.100
   H(+) + NADPH + a 3-oxoacyl-[acp] <=> NADP(+) + a (3R)-3-hydroxyacyl-[acyl-carrier protein]  (intracellular)
   Genes: MetaCyc_GH8E_2583_MONOMER or MetaCyc_GH8E_3894_MONOMER

471. MNXR19611_i, EC 4.2.1.59
   H2O + a trans-2-enoyl-[acyl-carrier protein] <=> a (3R)-3-hydroxyacyl-[acyl-carrier protein]  (intracellular)
   Genes: MetaCyc_GH8E_3894_MONOMER

472. MNXR23869_i, EC 1.3.1.39
   H(+) + NADPH + a trans oct-2-enoyl-[acp] <=> NADP(+) + an octanoyl-[acp]  (intracellular)

473. MNXR63794_i, EC 2.3.1.41
   H(+) + an octanoyl-[acp] + malonyl-CoA <=> CoA + CO(2) + a 3-oxo-decanoyl-[acp]  (intracellular)
   Genes: MetaCyc_GH8E_3894_MONOMER

474. MNXR37882_i, EC 2.3.1.41
   CO(2) + a 3-oxo-decanoyl-[acp] + holo-[acyl-carrier protein] <=> an octanoyl-[acp] + a malonyl-[acp]  (intracellular)

475. MNXR23950_i, EC 1.3.1.9
   H(+) + NADH(2-) + a trans oct-2-enoyl-[acp] <=> an octanoyl-[acp] + NAD(+)  (intracellular)

476. MNXR64022_i, EC 1.3.1.-
   H(+) + NADH(2-) + a trans-delta2-cis-delta5-C24:2-[acp] <=> a cis-delta5-C24:1-[acp] + NAD(+)  (intracellular)

477. MNXR23091_i, EC 1.2.1.-
   2 H2O + L-1-piperideine-6-carboxylate + NAD(+) <=> H(+) + NADH(2-) + L-2-aminoadipate  (intracellular)
   Genes: MetaCyc_GH8E_3462_MONOMER

478. MNXR22552_i, EC 1.1.1.-
   NADH(2-) + CO(2) + D-ribulose 5-phosphate(2-) <=> 6-phosphonatooxy-D-gluconate + NAD(+)  (intracellular)

479. MNXR21665_i
   H(+) + NADH(2-) + 5-chloro-5-deoxy-D-ribono-γ-lactone <=> 5-chloro-5-deoxy-D-ribose + NAD(+)  (intracellular)

480. MNXR21668_i, EC 3.1.3.-
   5-chloro-5-deoxy-D-ribose + phosphate <=> 5-chloro-5-deoxyribose 1-phosphate + H2O  (intracellular)

481. MNXR21667_i, EC 2.4.2.1
   5'-chloro-5'-deoxyadenosine + phosphate <=> 5-chloro-5-deoxyribose 1-phosphate + adenine  (intracellular)
   Genes: MetaCyc_GH8E_3476_MONOMER

482. MNXR20082_i, EC 3.2.2.7
   H2O + adenosine <=> adenine + aldehydo-D-ribose  (intracellular)

483. MNXR5507_i, EC 3.2.2.-
   H2O + cytidine <=> aldehydo-D-ribose + cytosine  (intracellular)

484. MNXR62118_i, EC 2.7.1.15
   H(+) + ADP + D-ribose 5-phosphate <=> aldehydo-D-ribose + ATP  (intracellular)
   Genes: MetaCyc_GH8E_1594_MONOMER

485. MNXR24255_i
   beta-D-ribose <=> aldehydo-D-ribose  (intracellular)

486. MNXR6175_i, EC 3.2.2.3
   H2O + uridine <=> uracil + aldehydo-D-ribose  (intracellular)

487. MNXR24137_i, EC 3.2.2.27
   uracil + an AP(apurinic or apyrimidinic) site created by glycosylic bond cleavage <=> a DNA with uracil  (intracellular)
   Genes: MetaCyc_GH8E_1032_MONOMER

488. MNXR21687_i, EC 2.4.2.1
   5'-deoxy-5'-fluoroadenosine + phosphate <=> 5-fluoro-5-deoxy-D-ribose-1-phosphate + adenine  (intracellular)
   Genes: MetaCyc_GH8E_3476_MONOMER

489. MNXR24540_i, EC 2.3.1.-
   NADH(2-) + a trans-docos-2-enoyl-[acp] <=> a behenoyl-[acp] + NAD(+)  (intracellular)

490. MNXR64066_i, EC 2.3.1.-
   a 3-oxo-lignoceroyl-[acp] + CoA + CO(2) <=> a behenoyl-[acp] + malonyl-CoA  (intracellular)

491. MNXR62047_i, EC 2.3.1.74
   3 H(+) + 4-coumaroyl-CoA + 3 malonyl-CoA <=> 4 CoA + 2',4,4',6'-tetrahydroxychalcone + 3 CO(2)  (intracellular)
   Genes: MetaCyc_GH8E_2410_MONOMER or MetaCyc_GH8E_2415_MONOMER

492. MNXR24112_i, EC 1.2.4.1
   H(+) + pyruvate + a [pyruvate dehydrogenase E2 protein] N6-lipoyl-L-lysine <=> CO(2) + a [pyruvate dehydrogenase E2 protein] N6-S-acetyldihydrolipoyl-L-lysine  (intracellular)
   Genes: MetaCyc_GH8E_1530_MONOMER or MetaCyc_GH8E_1531_MONOMER or MetaCyc_GH8E_1803_MONOMER

493. MNXR62612_i
   Thiamine diphosphate + a [pyruvate dehydrogenase E2 protein] N6-S-acetyldihydrolipoyl-L-lysine <=> a [pyruvate dehydrogenase E2 protein] N6-lipoyl-L-lysine + 2-Hydroxyethyl-ThPP  (intracellular)
   Genes: MetaCyc_GH8E_1530_MONOMER or MetaCyc_GH8E_1531_MONOMER or MetaCyc_GH8E_1803_MONOMER

494. 2-Acetolactate pyruvate-lyase (carboxylating) (MNXR56370_i), EC 2.2.1.6
   pyruvate + 2-Hydroxyethyl-ThPP <=> H(+) + 2-acetyllactate + Thiamine diphosphate  (intracellular)
   Genes: TBMG_00967 or TBMG_00968 or TBMG_02173 or TBMG_03518 or TBMG_04112

495. MNXR63289_i
   H(+) + 2-acetyllactate + an oxidized electron acceptor <=> CO(2) + butane-2,3-dione + AH2  (intracellular)

496. MNXR63994_i
   AH2 + (S)-DNPA <=> 5-Deoxodihydrokalafungin + an oxidized electron acceptor  (intracellular)

497. NADH:acceptor oxidoreductase (MNXR56309_i), EC 1.6.99.3, 1.6.99.5
   H(+) + NADH(2-) + an oxidized electron acceptor <=> AH2 + NAD(+)  (intracellular)
   Genes: MetaCyc_GH8E_3304_MONOMER or MetaCyc_GH8E_3305_MONOMER or MetaCyc_GH8E_3306_MONOMER or MetaCyc_GH8E_3307_MONOMER or MetaCyc_GH8E_3308_MONOMER or MetaCyc_GH8E_3309_MONOMER or MetaCyc_GH8E_3310_MONOMER or MetaCyc_GH8E_3311_MONOMER or MetaCyc_GH8E_3312_MONOMER or MetaCyc_GH8E_3313_MONOMER or MetaCyc_GH8E_3314_MONOMER or MetaCyc_GH8E_3315_MONOMER or MetaCyc_GH8E_3316_MONOMER or MetaCyc_GH8E_3317_MONOMER

498. MNXR62000_i
   pyruvate + AH2 <=> (S)-lactate + an oxidized electron acceptor  (intracellular)
   Genes: MetaCyc_GH8E_729_MONOMER or MetaCyc_GH8E_2198_MONOMER

499. MNXR62038_i, EC 1.1.99.-
   chloroacetaldehyde + AH2 <=> 2-chloroethanol + an oxidized electron acceptor  (intracellular)

500. MNXR61632_i, EC 1.3.99.4
   3-oxosteroid + an oxidized electron acceptor <=> a 3-oxo-D1-steroid + AH2  (intracellular)
   Genes: MetaCyc_GH8E_3704_MONOMER

501. MNXR62664_i, EC 1.3.99.4
   an oxidized electron acceptor + cholest-4-en-3-one <=> cholest-dien-3-one + AH2  (intracellular)
   Genes: MetaCyc_GH8E_3704_MONOMER

502. MNXR54908_i
   H(+) + (S)-lactate + GTP <=> H(+) + (2S)-2-phospholactate + GDP(2-)  (intracellular)

503. MNXR61575_i, EC 2.4.1.36
   H(+) + alpha-D-glucose 6-phosphate(2-) + GDP-D-glucose <=> H(+) + GDP(2-) + alpha,alpha-trehalose 6-phosphate(2-)  (intracellular)
   Genes: MetaCyc_GH8E_3658_MONOMER

504. Itaconate:CoA ligase (GDP-forming) (MNXR55661_i), EC 6.2.1.4
   H(+) + CoA + itaconate(2-) + GTP <=> itaconyl-CoA(5-) + GDP(2-) + phosphate  (intracellular)
   Genes: MetaCyc_GH8E_3145_MONOMER or MetaCyc_GH8E_3146_MONOMER

505. MNXR63988_i, EC 1.17.4.-
   H2O + dGDP + an oxidized NrdH glutaredoxin-like protein <=> GDP(2-) + a reduced NrdH glutaredoxin-like protein  (intracellular)

506. MNXR62119_i, EC 1.17.4.-
   CDP + an oxidized NrdH glutaredoxin-like protein <=> H2O + dCDP + a reduced NrdH glutaredoxin-like protein  (intracellular)

507. MNXR63986_i, EC 1.17.4.-
   UDP + a reduced NrdH glutaredoxin-like protein <=> H2O + dUDP + an oxidized NrdH glutaredoxin-like protein  (intracellular)

508. MNXR63987_i, EC 1.17.4.-
   H2O + dADP + an oxidized NrdH glutaredoxin-like protein <=> ADP + a reduced NrdH glutaredoxin-like protein  (intracellular)

509. MNXR62520_i, EC 2.4.1.270
   H(+) + 2-O-(alpha-D-glucopyranosyl)-3-O-phospho-D-glycerate + GDP-alpha-D-mannose <=> H(+) + GDP(2-) + 2-[2-O-(α-D-mannopyranosyl)-α-D-glucopyranosyl]-3-phospho-D-glycerate  (intracellular)

510. MNXR37496_i, EC 3.1.3.-
   H2O + 2-[2-O-(α-D-mannopyranosyl)-α-D-glucopyranosyl]-3-phospho-D-glycerate <=> 2-[2-O-(α-D-mannopyranosyl)-α-D-glucopyranosyl]-D-glycerate + phosphate  (intracellular)

511. MNXR55552_i, EC 2.7.6.5
   H(+) + guanosine 3',5'-bis(diphosphate) + AMP <=> ATP + GDP(2-)  (intracellular)
   Genes: MetaCyc_GH8E_1441_MONOMER

512. MNXR22870_i, EC 2.4.1.-
   H(+) + alpha,alpha-trehalose 6-phosphate(2-) + ADP <=> alpha-D-glucose 6-phosphate(2-) + ADP-D-glucose  (intracellular)
   Genes: MetaCyc_GH8E_3658_MONOMER

513. MNXR24574_i
   6-O-trans-keto-mycolyl-β-D-mannopyranosyl-1-phosphoheptaprenol + alpha,alpha-trehalose 6-phosphate(2-) <=> 6-O-trans-keto-mycolyl-trehalose-6-phosphate + D-mannopyranosyl-1-phosphoheptaprenol  (intracellular)

514. MNXR24436_i, EC 3.1.3.12
   trehalose-trans-keto-mono-mycolate + phosphate <=> 6-O-trans-keto-mycolyl-trehalose-6-phosphate + H2O  (intracellular)
   Genes: MetaCyc_GH8E_2056_MONOMER or MetaCyc_GH8E_3545_MONOMER

515. MNXR24573_i
   6-O-cis-keto-mycolyl-β-D-mannopyranosyl-1-phosphoheptaprenol + alpha,alpha-trehalose 6-phosphate(2-) <=> 6-O-cis-keto-mycolyl-trehalose-6-phosphate + D-mannopyranosyl-1-phosphoheptaprenol  (intracellular)

516. MNXR24435_i, EC 3.1.3.12
   trehalose-cis-keto-mono-mycolate + phosphate <=> 6-O-cis-keto-mycolyl-trehalose-6-phosphate + H2O  (intracellular)
   Genes: MetaCyc_GH8E_2056_MONOMER or MetaCyc_GH8E_3545_MONOMER

517. MNXR24572_i
   6-O-trans-methoxy-mycolyl-β-D-mannopyranosyl-1-phosphoheptaprenol + alpha,alpha-trehalose 6-phosphate(2-) <=> 6-O-trans-methoxy-mycolyl-trehalose-6-phosphate + D-mannopyranosyl-1-phosphoheptaprenol  (intracellular)

518. MNXR24434_i, EC 3.1.3.12
   trehalose-trans-methoxy-mono-mycolate + phosphate <=> 6-O-trans-methoxy-mycolyl-trehalose-6-phosphate + H2O  (intracellular)
   Genes: MetaCyc_GH8E_2056_MONOMER or MetaCyc_GH8E_3545_MONOMER

519. MNXR24571_i
   6-O-cis-methoxy-mycolyl-β-D-mannopyranosyl-1-phosphoheptaprenol + alpha,alpha-trehalose 6-phosphate(2-) <=> 6-O-cis-methoxy-mycolyl-trehalose-6-phosphate + D-mannopyranosyl-1-phosphoheptaprenol  (intracellular)

520. MNXR24433_i, EC 3.1.3.12
   trehalose-cis-methoxy-mono-mycolate + phosphate <=> 6-O-cis-methoxy-mycolyl-trehalose-6-phosphate + H2O  (intracellular)
   Genes: MetaCyc_GH8E_2056_MONOMER or MetaCyc_GH8E_3545_MONOMER

521. MNXR24570_i
   6-O-mycolyl-trehalose-6-phosphate + D-mannopyranosyl-1-phosphoheptaprenol <=> 6-O-mycolyl-β-D-mannopyranosyl-1-phosphoheptaprenol + alpha,alpha-trehalose 6-phosphate(2-)  (intracellular)

522. MNXR24479_i
   a C78-α-mycolate-[pks13-c-ppb] + D-mannopyranosyl-1-phosphoheptaprenol <=> 6-O-mycolyl-β-D-mannopyranosyl-1-phosphoheptaprenol + a polyketide synthase containing an [acp] domain  (intracellular)

523. MNXR24483_i
   a C87-trans-keto-mycolate-[pks13-c-ppb] + D-mannopyranosyl-1-phosphoheptaprenol <=> 6-O-trans-keto-mycolyl-β-D-mannopyranosyl-1-phosphoheptaprenol + a polyketide synthase containing an [acp] domain  (intracellular)

524. MNXR24482_i
   a C86-cis-keto-mycolate-[pks13-c-ppb] + D-mannopyranosyl-1-phosphoheptaprenol <=> 6-O-cis-keto-mycolyl-β-D-mannopyranosyl-1-phosphoheptaprenol + a polyketide synthase containing an [acp] domain  (intracellular)

525. MNXR24481_i
   a C86-trans-methoxy-mycolate-[pks13-c-ppb] + D-mannopyranosyl-1-phosphoheptaprenol <=> 6-O-trans-methoxy-mycolyl-β-D-mannopyranosyl-1-phosphoheptaprenol + a polyketide synthase containing an [acp] domain  (intracellular)

526. MNXR24480_i
   a C85-cis-methoxy-mycolate-[pks13-c-ppb] + D-mannopyranosyl-1-phosphoheptaprenol <=> 6-O-cis-methoxy-mycolyl-β-D-mannopyranosyl-1-phosphoheptaprenol + a polyketide synthase containing an [acp] domain  (intracellular)

527. MNXR63992_i, EC 2.3.1.-
   8 CoA + 8 CO(2) + octaketide <=> a polyketide synthase containing an [acp] domain + 8 malonyl-CoA  (intracellular)

528. MNXR62387_i, EC 2.3.1.-
   3 H(+) + p-dihydrocoumaroyl-CoA + 3 malonyl-CoA <=> 4 CoA + 3 CO(2) + phloretin  (intracellular)
   Genes: MetaCyc_GH8E_2410_MONOMER or MetaCyc_GH8E_2415_MONOMER

529. MNXR63361_i, EC 2.3.1.-
   3 H(+) + 3 malonyl-CoA + (E)-cinnamoyl-CoA(4-) <=> 4 CoA + 3 CO(2) + pinocembrin chalcone  (intracellular)
   Genes: MetaCyc_GH8E_2410_MONOMER or MetaCyc_GH8E_2415_MONOMER

530. MNXR63397_i, EC 2.3.1.-
   H(+) + 2 malonyl-CoA + isovaleryl-CoA <=> 3 CoA + 2 CO(2) + 6-isobutyl-4-hydroxy-2-pyrone  (intracellular)
   Genes: MetaCyc_GH8E_2410_MONOMER or MetaCyc_GH8E_2415_MONOMER

531. MNXR62388_i, EC 2.3.1.180
   a 3-oxo-glutaryl-[acp] methyl ester + CoA + CO(2) <=> a malonyl-[acp] + malonyl-CoA methyl ester  (intracellular)

532. MNXR64038_i, EC 2.3.1.41
   a cis-docos-3-enoyl-[acp] + a malonyl-[acp] <=> a cis-delta5-3-oxo-C24:1-[acp] + CO(2) + holo-[acyl-carrier protein]  (intracellular)

533. MNXR64080_i, EC 1.1.1.100
   H(+) + a cis-delta5-3-oxo-C24:1-[acp] + NADPH <=> a cis-delta5-3-hydroxyC24:1-[acp] + NADP(+)  (intracellular)
   Genes: MetaCyc_GH8E_2583_MONOMER

534. MNXR24474_i
   a cis-delta5-3-hydroxyC24:1-[acp] <=> a trans-delta2-cis-delta5-C24:2-[acp] + H2O  (intracellular)

535. MNXR61943_i, EC 2.3.1.85
   H(+) + acetyl-CoA(4-) + NADPH + malonyl-CoA <=> CoA + CO(2) + oleate + NADP(+)  (intracellular)
   Genes: MetaCyc_GH8E_3894_MONOMER

536. MNXR47463_i, EC 2.3.1.41
   CO(2) + an acetoacetyl-[acp] + holo-[acyl-carrier protein] <=> acetyl-[acyl-carrier protein] + a malonyl-[acp]  (intracellular)
   Genes: MetaCyc_GH8E_554_MONOMER or MetaCyc_GH8E_1798_MONOMER or MetaCyc_GH8E_1799_MONOMER or MetaCyc_GH8E_3894_MONOMER

537. MNXR62017_i, EC 2.3.1.39
   H(+) + holo-[acyl-carrier protein] + malonyl-CoA <=> CoA + a malonyl-[acp]  (intracellular)
   Genes: MetaCyc_GH8E_682_MONOMER or MetaCyc_GH8E_1801_MONOMER or MetaCyc_GH8E_3894_MONOMER

538. MNXR36778_i, EC 2.3.1.179
   a 3-oxo-cis-vaccenoyl-[acp] + CO(2) + holo-[acyl-carrier protein] <=> a palmitoleoyl-[acp] + a malonyl-[acp]  (intracellular)

539. MNXR37831_i
   3 H2O + isobutyryl-CoA + 2 a malonyl-[acp] <=> CoA + 4 dioxygen + 8-methylnonenoate + 2 holo-[acyl-carrier protein]  (intracellular)
   Genes: MetaCyc_GH8E_3894_MONOMER

540. MNXR37887_i, EC 3.1.2.14
   H2O + a palmitoyl-[acp] <=> H(+) + palmitate + holo-[acyl-carrier protein]  (intracellular)

541. MNXR37881_i, EC 2.3.1.41
   CO(2) + a 3-oxo-octanoyl-[acp] + holo-[acyl-carrier protein] <=> a malonyl-[acp] + a hexanoyl-[acp]  (intracellular)

542. MNXR23949_i, EC 1.3.1.9
   H(+) + NADH(2-) + a trans hex-2-enoyl-[acp] <=> a hexanoyl-[acp] + NAD(+)  (intracellular)

543. RXN-13872
   NAD(+) <=> cyclic ADP-ribose: C15H20N5O13P2 + nicotinamide  (intracellular)

544. RXN-13873
   cyclic ADP-ribose: C15H20N5O13P2 + H2O <=> ADP-D-ribose + H(+)  (intracellular)

545. MNXR63996_i
   2 H(+) + NADH(2-) + actinorhodin intermediate + dioxygen + flavin mononucleotide <=> actinorhodin + FMNH2 + NAD(+)  (intracellular)

546. MNXR21331_i, EC 1.1.1.35
   H(+) + NADH(2-) + 4-hydroxybenzoyl-acetyl-CoA <=> 3-(4-hydroxyphenyl)-3-hydroxy-propionyl-CoA + NAD(+)  (intracellular)
   Genes: MetaCyc_GH8E_484_MONOMER or MetaCyc_GH8E_2361_MONOMER

547. MNXR21330_i, EC 4.2.1.17
   H2O + 4-coumaroyl-CoA <=> 3-(4-hydroxyphenyl)-3-hydroxy-propionyl-CoA  (intracellular)
   Genes: MetaCyc_GH8E_232_MONOMER or MetaCyc_GH8E_470_MONOMER or MetaCyc_GH8E_660_MONOMER or MetaCyc_GH8E_708_MONOMER or MetaCyc_GH8E_710_MONOMER or MetaCyc_GH8E_962_MONOMER or MetaCyc_GH8E_1184_MONOMER or MetaCyc_GH8E_1340_MONOMER or MetaCyc_GH8E_1543_MONOMER or MetaCyc_GH8E_2132_MONOMER or MetaCyc_GH8E_2595_MONOMER or MetaCyc_GH8E_2937_MONOMER or MetaCyc_GH8E_2938_MONOMER or MetaCyc_GH8E_2942_MONOMER or MetaCyc_GH8E_2943_MONOMER or MetaCyc_GH8E_3015_MONOMER or MetaCyc_GH8E_3125_MONOMER or MetaCyc_GH8E_3196_MONOMER or MetaCyc_GH8E_3546_MONOMER or MetaCyc_GH8E_3683_MONOMER or MetaCyc_GH8E_3717_MONOMER or MetaCyc_GH8E_3955_MONOMER

548. MNXR62629_i, EC 1.1.1.35
   H(+) + NADH(2-) + 3-oxohexanoyl-CoA <=> (S)-3-hydroxyhexanoyl-CoA + NAD(+)  (intracellular)
   Genes: MetaCyc_GH8E_484_MONOMER or MetaCyc_GH8E_2361_MONOMER

549. MNXR62610_i, EC 1.1.1.35
   H(+) + NADH(2-) + 3-oxodecanoyl-CoA <=> (S)-3-hydroxydecanoyl-CoA + NAD(+)  (intracellular)
   Genes: MetaCyc_GH8E_484_MONOMER or MetaCyc_GH8E_2361_MONOMER

550. MNXR22345_i, EC 1.1.1.35
   H(+) + NADH(2-) + 3-[(3aS,4S,5R,7aS)-5-hydroxy-7a-methyl-1-oxo-octahydro-1H-inden-4-yl]-3-oxopropanoyl-CoA <=> NAD(+) + 3-[(3aS,4S,5R,7aS)-5-hydroxy-7a-methyl-1-oxo-octahydro-1H-inden-4-yl]-3-hydroxypropanoyl-CoA  (intracellular)
   Genes: MetaCyc_GH8E_484_MONOMER or MetaCyc_GH8E_2361_MONOMER

551. MNXR22344_i, EC 4.2.1.-
   H2O + (2E)-3-[(3aS,4S,5R,7aS)-5-hydroxy-7a-methyl-1-oxo-octahydro-1H-inden-4-yl]prop-2-enoyl-CoA <=> 3-[(3aS,4S,5R,7aS)-5-hydroxy-7a-methyl-1-oxo-octahydro-1H-inden-4-yl]-3-hydroxypropanoyl-CoA  (intracellular)

552. MNXR61944_i, EC 2.3.1.86
   H(+) + NADH(2-) + acetyl-CoA(4-) + NADPH + malonyl-CoA <=> CoA + CO(2) + acyl-CoA + NADP(+) + NAD(+)  (intracellular)
   Genes: MetaCyc_GH8E_3894_MONOMER

553. MNXR22988_i, EC 6.2.1.3
   diphosphate(3-) + AMP + acyl-CoA <=> CoA + ATP + oleate  (intracellular)
   Genes: MetaCyc_GH8E_38_MONOMER or MetaCyc_GH8E_105_MONOMER or MetaCyc_GH8E_125_MONOMER or MetaCyc_GH8E_176_MONOMER or MetaCyc_GH8E_224_MONOMER or MetaCyc_GH8E_283_MONOMER or MetaCyc_GH8E_416_MONOMER or MetaCyc_GH8E_572_MONOMER or MetaCyc_GH8E_909_MONOMER or MetaCyc_GH8E_1061_MONOMER or MetaCyc_GH8E_1063_MONOMER or MetaCyc_GH8E_1072_MONOMER or MetaCyc_GH8E_1083_MONOMER or MetaCyc_GH8E_1433_MONOMER or MetaCyc_GH8E_1862_MONOMER or MetaCyc_GH8E_2142_MONOMER or MetaCyc_GH8E_2322_MONOMER or MetaCyc_GH8E_2393_MONOMER or MetaCyc_GH8E_2512_MONOMER or MetaCyc_GH8E_2532_MONOMER or MetaCyc_GH8E_2540_MONOMER or MetaCyc_GH8E_2639_MONOMER or MetaCyc_GH8E_2871_MONOMER or MetaCyc_GH8E_2885_MONOMER or MetaCyc_GH8E_2893_MONOMER or MetaCyc_GH8E_3027_MONOMER or MetaCyc_GH8E_3080_MONOMER or MetaCyc_GH8E_3251_MONOMER or MetaCyc_GH8E_3674_MONOMER or MetaCyc_GH8E_3680_MONOMER or MetaCyc_GH8E_3682_MONOMER or MetaCyc_GH8E_3728_MONOMER or MetaCyc_GH8E_3982_MONOMER or MetaCyc_GH8E_4007_MONOMER

554. MNXR22237_i, EC 3.1.1.1
   H2O + an all-trans-retinyl ester <=> oleate + all-trans-retinol  (intracellular)
   Genes: MetaCyc_GH8E_1545_MONOMER or MetaCyc_GH8E_2012_MONOMER

555. MNXR2010_i, EC 6.2.1.3
   diphosphate(3-) + AMP + oleoyl-CoA(4-) <=> CoA + ATP + oleate  (intracellular)
   Genes: MetaCyc_GH8E_38_MONOMER or MetaCyc_GH8E_105_MONOMER or MetaCyc_GH8E_125_MONOMER or MetaCyc_GH8E_176_MONOMER or MetaCyc_GH8E_224_MONOMER or MetaCyc_GH8E_283_MONOMER or MetaCyc_GH8E_416_MONOMER or MetaCyc_GH8E_572_MONOMER or MetaCyc_GH8E_909_MONOMER or MetaCyc_GH8E_1061_MONOMER or MetaCyc_GH8E_1063_MONOMER or MetaCyc_GH8E_1072_MONOMER or MetaCyc_GH8E_1083_MONOMER or MetaCyc_GH8E_1433_MONOMER or MetaCyc_GH8E_1862_MONOMER or MetaCyc_GH8E_2142_MONOMER or MetaCyc_GH8E_2322_MONOMER or MetaCyc_GH8E_2393_MONOMER or MetaCyc_GH8E_2512_MONOMER or MetaCyc_GH8E_2532_MONOMER or MetaCyc_GH8E_2540_MONOMER or MetaCyc_GH8E_2639_MONOMER or MetaCyc_GH8E_2871_MONOMER or MetaCyc_GH8E_2885_MONOMER or MetaCyc_GH8E_2893_MONOMER or MetaCyc_GH8E_3027_MONOMER or MetaCyc_GH8E_3080_MONOMER or MetaCyc_GH8E_3251_MONOMER or MetaCyc_GH8E_3674_MONOMER or MetaCyc_GH8E_3680_MONOMER or MetaCyc_GH8E_3682_MONOMER or MetaCyc_GH8E_3728_MONOMER or MetaCyc_GH8E_3982_MONOMER or MetaCyc_GH8E_4007_MONOMER

556. MNXR64062_i, EC 2.3.1.-
   CoA + CO(2) + a 3-oxo-behenoyl-[acp] <=> an arachidoyl-[acp] + malonyl-CoA  (intracellular)

557. MNXR62389_i, EC 2.1.1.197
   S-adenosyl-L-homocysteine + malonyl-CoA methyl ester <=> S-adenosyl-L-methionine + malonyl-CoA  (intracellular)

558. MNXR64053_i, EC 2.3.1.-
   a 3-oxo-arachidoyl-[acp] + CoA + CO(2) <=> a stearoyl-[acp] + malonyl-CoA  (intracellular)

559. MNXR37815_i, EC 2.1.1.151
   H(+) + S-adenosyl-L-homocysteine + cobalt-precorrin-3 <=> S-adenosyl-L-methionine + cobalt-precorrin-2  (intracellular)

560. MNXR57541_i, EC 2.1.1.221
   H(+) + S-adenosyl-L-homocysteine + N1-methylguanine9 in tRNA <=> guanine9 in tRNA + S-adenosyl-L-methionine  (intracellular)
   Genes: MetaCyc_GH8E_1107_MONOMER

561. MNXR57540_i, EC 2.1.1.228
   H(+) + S-adenosyl-L-homocysteine + N1-methylguanine37 in tRNA <=> guanine37 in tRNA + S-adenosyl-L-methionine  (intracellular)
   Genes: MetaCyc_GH8E_1107_MONOMER

562. S-adenosyl-L-methionine:(E)-prop-1-ene-1,2,3-tricarboxylate 2'-O-methyltransferase (MNXR441_i), EC 2.1.1.144
   trans-aconitate(3-) + S-adenosyl-L-methionine <=> S-adenosyl-L-homocysteine + (2E)-3-(methoxycarbonyl)pent-2-enedioate(2-)  (intracellular)
   Genes: MetaCyc_GH8E_309_MONOMER

563. MNXR23570_i, EC 2.1.1.6
   H(+) + 3-methoxy-5-hydroxytoluene + S-adenosyl-L-homocysteine <=> S-adenosyl-L-methionine + orcinol  (intracellular)
   Genes: MetaCyc_GH8E_2374_MONOMER

564. MNXR21073_i, EC 2.1.1.6
   H(+) + 3-O-methyldopa + S-adenosyl-L-homocysteine <=> S-adenosyl-L-methionine + L-dopa zwitterion  (intracellular)
   Genes: MetaCyc_GH8E_2374_MONOMER

565. S-adenosyl-L-methionine:chloride adenosyltransferase (MNXR9234_i), EC 2.5.1.94
   5'-chloro-5'-deoxyadenosine + L-methionine zwitterion <=> S-adenosyl-L-methionine + Cl(-)  (intracellular)

566. MNXR61896_i, EC 2.1.1.6
   H(+) + a guaiacol + S-adenosyl-L-homocysteine <=> L-leucine zwitterion + S-adenosyl-L-methionine  (intracellular)
   Genes: MetaCyc_GH8E_2374_MONOMER

567. MNXR49698_i, EC 2.1.1.-
   S-adenosyl-L-homocysteine + a methylated methyl acceptor <=> S-adenosyl-L-methionine + a demethylated methyl acceptor  (intracellular)

568. MNXR57577_i, EC 4.1.99.17
   3 H(+) + 5'-deoxyadenosine + formate + L-methionine zwitterion + 4-amino-2-methyl-5-phosphonatomethylpyrimidine(2-) + carbon monoxide <=> S-adenosyl-L-methionine + 5-amino-1-(5-phosphonato-D-ribosyl)imidazol-3-ium  (intracellular)
   Genes: MetaCyc_GH8E_436_MONOMER

569. MNXR24845_i, EC 2.1.1.33
   S-adenosyl-L-homocysteine + N7-methylguanine46 in tRNA <=> guanine46 in tRNA + S-adenosyl-L-methionine  (intracellular)
   Genes: MetaCyc_GH8E_218_MONOMER

570. Bromochloromethane halidohydrolase (MNXR6753_i), EC 3.8.1.1
   H2O + bromochloromethane <=> 2 H(+) + Cl(-) + formaldehyde + bromide  (intracellular)
   Genes: MetaCyc_GH8E_1445_MONOMER or MetaCyc_GH8E_1749_MONOMER or MetaCyc_GH8E_2238_MONOMER

571. (S)-3-methyl-2-oxopentanoate:NAD+ 2-oxidoreductase (CoA-methylbutanoylating) (MNXR32040_i), EC 1.2.1.-, 1.2.1.25
   CoA + (S)-3-methyl-2-oxovalerate + NAD(+) <=> NADH(2-) + CO(2) + 2-methylbutanoyl-CoA  (intracellular)
   Genes: MetaCyc_GH8E_1530_MONOMER

572. MNXR36760_i, EC 1.3.8.5
   an oxidized electron-transfer flavoprotein + 2-methylbutanoyl-CoA <=> a reduced electron-transfer flavoprotein + 2-methylbut-2-enoyl-CoA  (intracellular)

573. MNXR63112_i, EC 1.3.8.7
   an oxidized electron-transfer flavoprotein + decanoyl-CoA <=> a reduced electron-transfer flavoprotein + trans-dec-2-enoyl-CoA  (intracellular)
   Genes: MetaCyc_GH8E_138_MONOMER or MetaCyc_GH8E_162_MONOMER or MetaCyc_GH8E_225_MONOMER or MetaCyc_GH8E_242_MONOMER or MetaCyc_GH8E_256_MONOMER or MetaCyc_GH8E_284_MONOMER or MetaCyc_GH8E_412_MONOMER or MetaCyc_GH8E_707_MONOMER or MetaCyc_GH8E_790_MONOMER or MetaCyc_GH8E_938_MONOMER or MetaCyc_GH8E_939_MONOMER or MetaCyc_GH8E_1228_MONOMER or MetaCyc_GH8E_1296_MONOMER or MetaCyc_GH8E_1527_MONOMER or MetaCyc_GH8E_2133_MONOMER or MetaCyc_GH8E_2134_MONOMER or MetaCyc_GH8E_2397_MONOMER or MetaCyc_GH8E_2600_MONOMER or MetaCyc_GH8E_2723_MONOMER or MetaCyc_GH8E_3121_MONOMER or MetaCyc_GH8E_3124_MONOMER or MetaCyc_GH8E_3230_MONOMER or MetaCyc_GH8E_3298_MONOMER or MetaCyc_GH8E_3299_MONOMER or MetaCyc_GH8E_3443_MONOMER or MetaCyc_GH8E_3672_MONOMER or MetaCyc_GH8E_3673_MONOMER or MetaCyc_GH8E_3710_MONOMER or MetaCyc_GH8E_3711_MONOMER or MetaCyc_GH8E_3727_MONOMER or MetaCyc_GH8E_3729_MONOMER or MetaCyc_GH8E_3730_MONOMER or MetaCyc_GH8E_3731_MONOMER or MetaCyc_GH8E_3740_MONOMER or MetaCyc_GH8E_3938_MONOMER or MetaCyc_GH8E_3978_MONOMER